Transport, periplasmatic in Escherichia coli 2872000 (part 1 of 6)
Subsystem of AGORA2 Escherichia coli 2872000, a genome-scale metabolic model of Escherichia coli 2872000, version 2.01. It holds 1151 reactions.

- 1,5-Diaminopentane [extracellular space] <-> 1,5-Diaminopentane [periplasm]. 1,5-Diaminopentane diffusion extracellular to periplasm, no gene assigned.
- 1,5-Diaminopentane [cytosol] + H+ [periplasm] + L-lysine [periplasm] <-> 1,5-Diaminopentane [periplasm] + H+ [cytosol] + L-lysine [cytosol]. Lysine/Cadaverine antiporter, periplasmatic, no gene assigned.
- H+ [periplasm] + L-lysine [periplasm] <-> H+ [cytosol] + L-lysine [cytosol]. L-lysine reversible transport via proton symport, periplasmatic, no gene assigned.
- H+ [periplasm] + L-lysine [cytosol] -> H+ [cytosol] + L-lysine [periplasm]. L-lysine transport out via proton antiport (cytoplasm to extracellular), periplasmatic, no gene assigned.
- L-lysine [extracellular space] <-> L-lysine [periplasm]. L-lysine diffusion extracellular to periplasm, no gene assigned.
- 1,5-Diaminopentane [cytosol] -> 1,5-Diaminopentane [periplasm]. 1,5-Diaminopentane (cadaverine) export, periplasmatic, no gene assigned.
- 1-hydroxy S-ibuprofen-glucuronide [extracellular space] <-> 1-hydroxy S-ibuprofen-glucuronide [periplasm]. 1-hydroxy S-ibuprofen-glucuronide diffusion extracellular to periplasm, no gene assigned.
- 1-hydroxy S-ibuprofen-glucuronide [periplasm] + H+ [periplasm] -> 1-hydroxy S-ibuprofen-glucuronide [cytosol] + H+ [cytosol]. Glucuronate transport in via proton symport (in),1-hydroxy S-ibuprofen-glucuronide, periplasmatic, no gene assigned.
- 1-hydroxy S-ibuprofen [cytosol] -> 1-hydroxy S-ibuprofen [periplasm]. beta-glucuronidase reaction product export,1-hydroxy S-ibuprofen, periplasmatic, no gene assigned.
- 1-hydroxy S-ibuprofen [extracellular space] <-> 1-hydroxy S-ibuprofen [periplasm]. 1-hydroxy S-ibuprofen diffusion extracellular to periplasm, no gene assigned.
- 1-OH-midazolam-glucuronide [extracellular space] <-> 1-OH-midazolam-glucuronide [periplasm]. 1-OH-midazolam-glucuronide diffusion extracellular to periplasm, no gene assigned.
- 1-OH-midazolam-glucuronide [periplasm] + H+ [periplasm] -> 1-OH-midazolam-glucuronide [cytosol] + H+ [cytosol]. Glucuronate transport in via proton symport 1-OH-midazolam-glucuronide, periplasmatic, no gene assigned.
- 1-OH-midazolam [cytosol] -> 1-OH-midazolam [periplasm]. beta-glucuronidase reaction product export 1-OH-midazolam, periplasmatic, no gene assigned.
- 1-OH-midazolam [extracellular space] <-> 1-OH-midazolam [periplasm]. 1-OH-midazolam diffusion extracellular to periplasm, no gene assigned.
- 2-Dehydro-3-deoxy-D-gluconate [extracellular space] <-> 2-Dehydro-3-deoxy-D-gluconate [periplasm]. 2-Dehydro-3-deoxy-D-gluconate diffusion extracellular to periplasm, no gene assigned.
- 2-Dehydro-3-deoxy-D-gluconate [periplasm] + H+ [periplasm] <-> 2-Dehydro-3-deoxy-D-gluconate [cytosol] + H+ [cytosol]. 2-dehydro-3-deoxy-D-gluconate transport via proton symport, reversible, periplasmatic, no gene assigned.
- 2-Demethylmenaquinone 8 [extracellular space] <-> 2-Demethylmenaquinone 8 [periplasm]. 2-Demethylmenaquinone 8 diffusion extracellular to periplasm, no gene assigned.
- 2-Demethylmenaquinone 8 [periplasm] + ATP [cytosol] + H2O [cytosol] -> 2-Demethylmenaquinone 8 [cytosol] + ADP [cytosol] + H+ [cytosol] + phosphate [cytosol]. 2-Demethylmenaquinone 8 uptake via ABC transporter, periplasmatic, no gene assigned.
- 2-hydroxy-atorvastatin-acyl-glucuronide [extracellular space] <-> 2-hydroxy-atorvastatin-acyl-glucuronide [periplasm]. 2-hydroxy-atorvastatin-acyl-glucuronide diffusion extracellular to periplasm, no gene assigned.
- 2-hydroxy-atorvastatin-acyl-glucuronide [periplasm] + H+ [periplasm] -> 2-hydroxy-atorvastatin-acyl-glucuronide [cytosol] + H+ [cytosol]. Glucuronate transport in via proton symport 2-hydroxy-atorvastatin-acyl-glucuronide, periplasmatic, no gene assigned.
- 2-hydroxy-atorvastatin-acid / ortho-hydroxy-atorvastatin acid [cytosol] -> 2-hydroxy-atorvastatin-acid / ortho-hydroxy-atorvastatin acid [periplasm]. beta-glucuronidase reaction product export 2-hydroxy-atorvastatin-acid / ortho-hydroxy-atorvastatin acid, periplasmatic, no gene assigned.
- 2-hydroxy-atorvastatin-acid / ortho-hydroxy-atorvastatin acid [extracellular space] <-> 2-hydroxy-atorvastatin-acid / ortho-hydroxy-atorvastatin acid [periplasm]. 2-hydroxy-atorvastatin-acid / ortho-hydroxy-atorvastatin acid diffusion extracellular to periplasm, no gene assigned.
- 2-hydroxy-atorvastatin-lactone-glucuronide [extracellular space] <-> 2-hydroxy-atorvastatin-lactone-glucuronide [periplasm]. 2-hydroxy-atorvastatin-lactone-glucuronide diffusion extracellular to periplasm, no gene assigned.
- 2-hydroxy-atorvastatin-lactone-glucuronide [periplasm] + H+ [periplasm] -> 2-hydroxy-atorvastatin-lactone-glucuronide [cytosol] + H+ [cytosol]. Glucuronate transport in via proton symport 2-hydroxy-atorvastatin-lactone-glucuronide, periplasmatic, no gene assigned.
- 2-hydroxy-atorvastatin-lactone / ortho-hydroxy-atorvastatin lactone [cytosol] -> 2-hydroxy-atorvastatin-lactone / ortho-hydroxy-atorvastatin lactone [periplasm]. beta-glucuronidase reaction product export 2-hydroxy-atorvastatin-lactone / ortho-hydroxy-atorvastatin lactone, periplasmatic, no gene assigned.
- 2-hydroxy-atorvastatin-lactone / ortho-hydroxy-atorvastatin lactone [extracellular space] <-> 2-hydroxy-atorvastatin-lactone / ortho-hydroxy-atorvastatin lactone [periplasm]. 2-hydroxy-atorvastatin-lactone / ortho-hydroxy-atorvastatin lactone diffusion extracellular to periplasm, no gene assigned.
- 2-hydroxy S-ibuprofen-glucuronide [extracellular space] <-> 2-hydroxy S-ibuprofen-glucuronide [periplasm]. 2-hydroxy S-ibuprofen-glucuronide diffusion extracellular to periplasm, no gene assigned.
- 2-hydroxy S-ibuprofen-glucuronide [periplasm] + H+ [periplasm] -> 2-hydroxy S-ibuprofen-glucuronide [cytosol] + H+ [cytosol]. Glucuronate transport in via proton symport (in),2-hydroxy S-ibuprofen-glucuronide, periplasmatic, no gene assigned.
- 2-hydroxy-S-ibuprofen [cytosol] -> 2-hydroxy-S-ibuprofen [periplasm]. beta-glucuronidase reaction product export,2-hydroxy-S-ibuprofen, periplasmatic, no gene assigned.
- 2-hydroxy-S-ibuprofen [extracellular space] <-> 2-hydroxy-S-ibuprofen [periplasm]. 2-hydroxy-S-ibuprofen diffusion extracellular to periplasm, no gene assigned.
- 2-Hydroxyphenylacetate [extracellular space] <-> 2-Hydroxyphenylacetate [periplasm]. 2-Hydroxyphenylacetate diffusion extracellular to periplasm, no gene assigned.
- 2-Hydroxyphenylacetate [periplasm] + H+ [periplasm] <-> 2-Hydroxyphenylacetate [cytosol] + H+ [cytosol]. 2-Hydroxyphenylacetate transport in via proton symport reversible, periplasmatic, no gene assigned.
- 2-Oxobutanoate [extracellular space] <-> 2-Oxobutanoate [periplasm]. 2-Oxobutanoate diffusion extracellular to periplasm, no gene assigned.
- 2-Oxobutanoate [periplasm] + H+ [periplasm] <-> 2-Oxobutanoate [cytosol] + H+ [cytosol]. 2-Oxobutanoate transport via proton symport, reversible, periplasmatic, no gene assigned.
- 2-Hydroxy Carbamazepine Glucuronide [extracellular space] <-> 2-Hydroxy Carbamazepine Glucuronide [periplasm]. 2-Hydroxy Carbamazepine Glucuronide diffusion extracellular to periplasm, no gene assigned.
- 2-Hydroxy Carbamazepine Glucuronide [periplasm] + H+ [periplasm] -> 2-Hydroxy Carbamazepine Glucuronide [cytosol] + H+ [cytosol]. Glucuronate transport in via proton symport 2-Hydroxy Carbamazepine Glucuronide, periplasmatic, no gene assigned.
- 2-Hydroxycarbamazepine [cytosol] -> 2-Hydroxycarbamazepine [periplasm]. beta-glucuronidase reaction product export 2-Hydroxycarbamazepine, periplasmatic, no gene assigned.
- 2-Hydroxycarbamazepine [extracellular space] <-> 2-Hydroxycarbamazepine [periplasm]. 2-Hydroxycarbamazepine diffusion extracellular to periplasm, no gene assigned.
- 2-Hydroxymetronidazole Glucuronide [extracellular space] <-> 2-Hydroxymetronidazole Glucuronide [periplasm]. 2-Hydroxymetronidazole Glucuronide diffusion extracellular to periplasm, no gene assigned.
- 2-Hydroxymetronidazole Glucuronide [periplasm] + H+ [periplasm] -> 2-Hydroxymetronidazole Glucuronide [cytosol] + H+ [cytosol]. Glucuronate transport in via proton symport 2-Hydroxymetronidazole Glucuronide, periplasmatic, no gene assigned.
- 2-Hydroxymetronidazole [cytosol] -> 2-Hydroxymetronidazole [periplasm]. beta-glucuronidase reaction product export 2-Hydroxymetronidazole, periplasmatic, no gene assigned.
- 2-Hydroxymetronidazole [extracellular space] <-> 2-Hydroxymetronidazole [periplasm]. 2-Hydroxymetronidazole diffusion extracellular to periplasm, no gene assigned.
- L-dopa [extracellular space] <-> L-dopa [periplasm]. L-dopa diffusion extracellular to periplasm, no gene assigned.
- L-dopa [periplasm] + Dopamine [cytosol] <-> L-dopa [cytosol] + Dopamine [periplasm]. L-Dopa/Dopamine antiport, periplasmatic, no gene assigned.
- Dopamine [extracellular space] <-> Dopamine [periplasm]. Dopamine diffusion extracellular to periplasm, no gene assigned.
- 3-hydroxy S-ibuprofen-glucuronide [extracellular space] <-> 3-hydroxy S-ibuprofen-glucuronide [periplasm]. 3-hydroxy S-ibuprofen-glucuronide diffusion extracellular to periplasm, no gene assigned.
- 3-hydroxy S-ibuprofen-glucuronide [periplasm] + H+ [periplasm] -> 3-hydroxy S-ibuprofen-glucuronide [cytosol] + H+ [cytosol]. Glucuronate transport in via proton symport (in),3-hydroxy S-ibuprofen-glucuronide, periplasmatic, no gene assigned.
- 3-hydroxy S-ibuprofen [cytosol] -> 3-hydroxy S-ibuprofen [periplasm]. beta-glucuronidase reaction product export,3-hydroxy S-ibuprofen, periplasmatic, no gene assigned.
- 3-hydroxy S-ibuprofen [extracellular space] <-> 3-hydroxy S-ibuprofen [periplasm]. 3-hydroxy S-ibuprofen diffusion extracellular to periplasm, no gene assigned.
- 3-methoxy-acetaminophen [cytosol] -> 3-methoxy-acetaminophen [periplasm]. beta-glucuronidase reaction product export 3-methoxy-acetaminophen, periplasmatic, no gene assigned.
- 3-methoxy-acetaminophen [extracellular space] <-> 3-methoxy-acetaminophen [periplasm]. 3-methoxy-acetaminophen diffusion extracellular to periplasm, no gene assigned.
- 3-Hydroxy Carbamazepine Glucuronide [extracellular space] <-> 3-Hydroxy Carbamazepine Glucuronide [periplasm]. 3-Hydroxy Carbamazepine Glucuronide diffusion extracellular to periplasm, no gene assigned.
- 3-Hydroxy Carbamazepine Glucuronide [periplasm] + H+ [periplasm] -> 3-Hydroxy Carbamazepine Glucuronide [cytosol] + H+ [cytosol]. Glucuronate transport in via proton symport 3-Hydroxy Carbamazepine Glucuronide, periplasmatic, no gene assigned.
- 3-Hydroxycarbamazepine [cytosol] -> 3-Hydroxycarbamazepine [periplasm]. beta-glucuronidase reaction product export 3-Hydroxycarbamazepine, periplasmatic, no gene assigned.
- 3-Hydroxycarbamazepine [extracellular space] <-> 3-Hydroxycarbamazepine [periplasm]. 3-Hydroxycarbamazepine diffusion extracellular to periplasm, no gene assigned.
- 3-Hydroxydesloratadine Glucuronide [extracellular space] <-> 3-Hydroxydesloratadine Glucuronide [periplasm]. 3-Hydroxydesloratadine Glucuronide diffusion extracellular to periplasm, no gene assigned.
- 3-Hydroxydesloratadine Glucuronide [periplasm] + H+ [periplasm] -> 3-Hydroxydesloratadine Glucuronide [cytosol] + H+ [cytosol]. Glucuronate transport in via proton symport 3-Hydroxydesloratadine Glucuronide, periplasmatic, no gene assigned.
- 3-Hydroxydesloratadine [cytosol] -> 3-Hydroxydesloratadine [periplasm]. beta-glucuronidase reaction product export 3-Hydroxydesloratadine, periplasmatic, no gene assigned.
- 3-Hydroxydesloratadine [extracellular space] <-> 3-Hydroxydesloratadine [periplasm]. 3-Hydroxydesloratadine diffusion extracellular to periplasm, no gene assigned.
- 3-Hydroxy N-Desethylamiodarone Glucuronide (3-Hydroxy_MDEA_Glc) (M15) [extracellular space] <-> 3-Hydroxy N-Desethylamiodarone Glucuronide (3-Hydroxy_MDEA_Glc) (M15) [periplasm]. 3-Hydroxy N-Desethylamiodarone Glucuronide (3-Hydroxy_MDEA_Glc) (M15) diffusion extracellular to periplasm, no gene assigned.
- 3-Hydroxy N-Desethylamiodarone Glucuronide (3-Hydroxy_MDEA_Glc) (M15) [periplasm] + H+ [periplasm] -> 3-Hydroxy N-Desethylamiodarone Glucuronide (3-Hydroxy_MDEA_Glc) (M15) [cytosol] + H+ [cytosol]. Glucuronate transport in via proton symport 3-Hydroxy N-Desethylamiodarone Glucuronide (3-Hydroxy_MDEA_Glc) (M15), periplasmatic, no gene assigned.
- 3-Hydroxy N-Desethylamiodarone (3-Hydroxy_MDEA) (M8) [cytosol] -> 3-Hydroxy N-Desethylamiodarone (3-Hydroxy_MDEA) (M8) [periplasm]. beta-glucuronidase reaction product export 3-Hydroxy N-Desethylamiodarone (3-Hydroxy_MDEA) (M8), periplasmatic, no gene assigned.
- 3-Hydroxy N-Desethylamiodarone (3-Hydroxy_MDEA) (M8) [extracellular space] <-> 3-Hydroxy N-Desethylamiodarone (3-Hydroxy_MDEA) (M8) [periplasm]. 3-Hydroxy N-Desethylamiodarone (3-Hydroxy_MDEA) (M8) diffusion extracellular to periplasm, no gene assigned.
- 3-Hydroxymorphinan O-Glucuronide [extracellular space] <-> 3-Hydroxymorphinan O-Glucuronide [periplasm]. 3-Hydroxymorphinan O-Glucuronide diffusion extracellular to periplasm, no gene assigned.
- 3-Hydroxymorphinan O-Glucuronide [periplasm] + H+ [periplasm] -> 3-Hydroxymorphinan O-Glucuronide [cytosol] + H+ [cytosol]. Glucuronate transport in via proton symport 3-Hydroxymorphinan O-Glucuronide, periplasmatic, no gene assigned.
- 3-Hydroxymorphinan [cytosol] -> 3-Hydroxymorphinan [periplasm]. beta-glucuronidase reaction product export 3-Hydroxymorphinan, periplasmatic, no gene assigned.
- 3-Hydroxymorphinan [extracellular space] <-> 3-Hydroxymorphinan [periplasm]. 3-Hydroxymorphinan diffusion extracellular to periplasm, no gene assigned.
- 4-Aminobutanoate [extracellular space] <-> 4-Aminobutanoate [periplasm]. 4-Aminobutanoate diffusion extracellular to periplasm, no gene assigned.
- 4-Aminobutanoate [periplasm] + H+ [periplasm] -> 4-Aminobutanoate [cytosol] + H+ [cytosol]. 4-aminobutyrate reversible transport in via proton symport, irreversible, periplasmatic, no gene assigned.
- 4-Aminobutanoate [cytosol] + L-glutamate [periplasm] <-> 4-Aminobutanoate [periplasm] + L-glutamate [cytosol]. 4-aminobutyrate/glutamate antiport, periplasmatic, no gene assigned.
- 4-Aminobenzoate [extracellular space] <-> 4-Aminobenzoate [periplasm]. 4-Aminobenzoate diffusion extracellular to periplasm, no gene assigned.
- 4-Aminobenzoate [periplasm] + H+ [periplasm] -> 4-Aminobenzoate [cytosol] + H+ [cytosol]. 4-aminobenzoic acid transport via proton symport, periplasmatic, no gene assigned.
- 4-Dehydroxytempol 1-O-Glucuronide [extracellular space] <-> 4-Dehydroxytempol 1-O-Glucuronide [periplasm]. 4-Dehydroxytempol 1-O-Glucuronide diffusion extracellular to periplasm, no gene assigned.
- 4-Dehydroxytempol 1-O-Glucuronide [periplasm] + H+ [periplasm] -> 4-Dehydroxytempol 1-O-Glucuronide [cytosol] + H+ [cytosol]. Glucuronate transport in via proton symport 4-Dehydroxytempol 1-O-Glucuronide, periplasmatic, no gene assigned.
- 4-Dehydroxytempol [cytosol] -> 4-Dehydroxytempol [periplasm]. beta-glucuronidase reaction product export 4-Dehydroxytempol, periplasmatic, no gene assigned.
- 4-Dehydroxytempol [extracellular space] <-> 4-Dehydroxytempol [periplasm]. 4-Dehydroxytempol diffusion extracellular to periplasm, no gene assigned.
- 4-OH-midazolam-glucuronide [extracellular space] <-> 4-OH-midazolam-glucuronide [periplasm]. 4-OH-midazolam-glucuronide diffusion extracellular to periplasm, no gene assigned.
- 4-OH-midazolam-glucuronide [periplasm] + H+ [periplasm] -> 4-OH-midazolam-glucuronide [cytosol] + H+ [cytosol]. Glucuronate transport in via proton symport 4-OH-midazolam-glucuronide, periplasmatic, no gene assigned.
- 4-OH-midazolam [cytosol] -> 4-OH-midazolam [periplasm]. beta-glucuronidase reaction product export 4-OH-midazolam, periplasmatic, no gene assigned.
- 4-OH-midazolam [extracellular space] <-> 4-OH-midazolam [periplasm]. 4-OH-midazolam diffusion extracellular to periplasm, no gene assigned.
- 4-Hydroxydiclofenac Glucuronide [extracellular space] <-> 4-Hydroxydiclofenac Glucuronide [periplasm]. 4-Hydroxydiclofenac Glucuronide diffusion extracellular to periplasm, no gene assigned.
- 4-Hydroxydiclofenac Glucuronide [periplasm] + H+ [periplasm] -> 4-Hydroxydiclofenac Glucuronide [cytosol] + H+ [cytosol]. Glucuronate transport in via proton symport 4-Hydroxydiclofenac Glucuronide, periplasmatic, no gene assigned.
- 4-Hydroxydiclofenac [cytosol] -> 4-Hydroxydiclofenac [periplasm]. beta-glucuronidase reaction product export 4-Hydroxydiclofenac, periplasmatic, no gene assigned.
- 4-Hydroxydiclofenac [extracellular space] <-> 4-Hydroxydiclofenac [periplasm]. 4-Hydroxydiclofenac diffusion extracellular to periplasm, no gene assigned.
- 4-Hydroxybenzyl Ketoprofen Glucuronide [extracellular space] <-> 4-Hydroxybenzyl Ketoprofen Glucuronide [periplasm]. 4-Hydroxybenzyl Ketoprofen Glucuronide diffusion extracellular to periplasm, no gene assigned.
- 4-Hydroxybenzyl Ketoprofen Glucuronide [periplasm] + H+ [periplasm] -> 4-Hydroxybenzyl Ketoprofen Glucuronide [cytosol] + H+ [cytosol]. Glucuronate transport in via proton symport 4-Hydroxybenzyl Ketoprofen Glucuronide, periplasmatic, no gene assigned.
- 4-Hydroxybenzyl Ketoprofen [cytosol] -> 4-Hydroxybenzyl Ketoprofen [periplasm]. beta-glucuronidase reaction product export 4-Hydroxybenzyl Ketoprofen, periplasmatic, no gene assigned.
- 4-Hydroxybenzyl Ketoprofen [extracellular space] <-> 4-Hydroxybenzyl Ketoprofen [periplasm]. 4-Hydroxybenzyl Ketoprofen diffusion extracellular to periplasm, no gene assigned.
- 4-Hydroxy Levamisole Glucuronide [extracellular space] <-> 4-Hydroxy Levamisole Glucuronide [periplasm]. 4-Hydroxy Levamisole Glucuronide diffusion extracellular to periplasm, no gene assigned.
- 4-Hydroxy Levamisole Glucuronide [periplasm] + H+ [periplasm] -> 4-Hydroxy Levamisole Glucuronide [cytosol] + H+ [cytosol]. Glucuronate transport in via proton symport 4-Hydroxy Levamisole Glucuronide, periplasmatic, no gene assigned.
- 4-Hydroxy Levamisole (M1) [cytosol] -> 4-Hydroxy Levamisole (M1) [periplasm]. beta-glucuronidase reaction product export 4-Hydroxy Levamisole (M1), periplasmatic, no gene assigned.
- 4-Hydroxy Levamisole (M1) [extracellular space] <-> 4-Hydroxy Levamisole (M1) [periplasm]. 4-Hydroxy Levamisole (M1) diffusion extracellular to periplasm, no gene assigned.
- 4-Hydroxymethamphetamine Glucuronide [extracellular space] <-> 4-Hydroxymethamphetamine Glucuronide [periplasm]. 4-Hydroxymethamphetamine Glucuronide diffusion extracellular to periplasm, no gene assigned.
- 4-Hydroxymethamphetamine Glucuronide [periplasm] + H+ [periplasm] -> 4-Hydroxymethamphetamine Glucuronide [cytosol] + H+ [cytosol]. Glucuronate transport in via proton symport 4-Hydroxymethamphetamine Glucuronide, periplasmatic, no gene assigned.
- 4-Hydroxymethamphetamine [cytosol] -> 4-Hydroxymethamphetamine [periplasm]. beta-glucuronidase reaction product export 4-Hydroxymethamphetamine, periplasmatic, no gene assigned.
- 4-Hydroxymethamphetamine [extracellular space] <-> 4-Hydroxymethamphetamine [periplasm]. 4-Hydroxymethamphetamine diffusion extracellular to periplasm, no gene assigned.
- 4-Hydroxypropranolol Glucuronide [extracellular space] <-> 4-Hydroxypropranolol Glucuronide [periplasm]. 4-Hydroxypropranolol Glucuronide diffusion extracellular to periplasm, no gene assigned.
- 4-Hydroxypropranolol Glucuronide [periplasm] + H+ [periplasm] -> 4-Hydroxypropranolol Glucuronide [cytosol] + H+ [cytosol]. Glucuronate transport in via proton symport 4-Hydroxypropranolol Glucuronide, periplasmatic, no gene assigned.
- 4-Hydroxypropanolol [cytosol] -> 4-Hydroxypropanolol [periplasm]. beta-glucuronidase reaction product export 4-Hydroxypropanolol, periplasmatic, no gene assigned.
- 4-Hydroxypropanolol [extracellular space] <-> 4-Hydroxypropanolol [periplasm]. 4-Hydroxypropanolol diffusion extracellular to periplasm, no gene assigned.
- 4-Hydroxy Triazolam Glucuronide [extracellular space] <-> 4-Hydroxy Triazolam Glucuronide [periplasm]. 4-Hydroxy Triazolam Glucuronide diffusion extracellular to periplasm, no gene assigned.
- 4-Hydroxy Triazolam Glucuronide [periplasm] + H+ [periplasm] -> 4-Hydroxy Triazolam Glucuronide [cytosol] + H+ [cytosol]. Glucuronate transport in via proton symport 4-Hydroxy Triazolam Glucuronide, periplasmatic, no gene assigned.
- 4-Hydroxytriazolam [cytosol] -> 4-Hydroxytriazolam [periplasm]. beta-glucuronidase reaction product export 4-Hydroxytriazolam, periplasmatic, no gene assigned.
- 4-Hydroxytriazolam [extracellular space] <-> 4-Hydroxytriazolam [periplasm]. 4-Hydroxytriazolam diffusion extracellular to periplasm, no gene assigned.
- 4-Hydroxyvoriconazole Glucuronide [extracellular space] <-> 4-Hydroxyvoriconazole Glucuronide [periplasm]. 4-Hydroxyvoriconazole Glucuronide diffusion extracellular to periplasm, no gene assigned.
- 4-Hydroxyvoriconazole Glucuronide [periplasm] + H+ [periplasm] -> 4-Hydroxyvoriconazole Glucuronide [cytosol] + H+ [cytosol]. Glucuronate transport in via proton symport 4-Hydroxyvoriconazole Glucuronide, periplasmatic, no gene assigned.
- 4-Hydroxyvoriconazole [cytosol] -> 4-Hydroxyvoriconazole [periplasm]. beta-glucuronidase reaction product export 4-Hydroxyvoriconazole, periplasmatic, no gene assigned.
- 4-Hydroxyvoriconazole [extracellular space] <-> 4-Hydroxyvoriconazole [periplasm]. 4-Hydroxyvoriconazole diffusion extracellular to periplasm, no gene assigned.
- 5-Aminosalicylic Acid (Mesalamine) [extracellular space] <-> 5-Aminosalicylic Acid (Mesalamine) [periplasm]. 5-aminosalicylic acid (Mesalamine) diffusion extracellular to periplasm, no gene assigned.
- 5-Aminosalicylic Acid (Mesalamine) [periplasm] <-> 5-Aminosalicylic Acid (Mesalamine) [cytosol]. 5-aminosalicylic acid permease, periplasmatic, no gene assigned.
- 5-Fluorouracil [extracellular space] <-> 5-Fluorouracil [periplasm]. 5-Fluorouracil diffusion extracellular to periplasm, no gene assigned.
- 5-Fluorouracil [periplasm] <-> 5-Fluorouracil [cytosol]. 5-Fluorouracil transport via Faciliated Diffusion, periplasmatic, no gene assigned.
- 5-Methyltetrahydrofolate [extracellular space] <-> 5-Methyltetrahydrofolate [periplasm]. 5-Methyltetrahydrofolate diffusion extracellular to periplasm, no gene assigned.
- 5-hydroxy-fluvastatin-glucuronide [extracellular space] <-> 5-hydroxy-fluvastatin-glucuronide [periplasm]. 5-hydroxy-fluvastatin-glucuronide diffusion extracellular to periplasm, no gene assigned.
- 5-hydroxy-fluvastatin-glucuronide [periplasm] + H+ [periplasm] -> 5-hydroxy-fluvastatin-glucuronide [cytosol] + H+ [cytosol]. Glucuronate transport in via proton symport 5-hydroxy-fluvastatin-glucuronide, periplasmatic, no gene assigned.
- 5-hydroxy-fluvastatin [cytosol] -> 5-hydroxy-fluvastatin [periplasm]. beta-glucuronidase reaction product export 5-hydroxy-fluvastatin, periplasmatic, no gene assigned.
- 5-hydroxy-fluvastatin [extracellular space] <-> 5-hydroxy-fluvastatin [periplasm]. 5-hydroxy-fluvastatin diffusion extracellular to periplasm, no gene assigned.
- 5-Hydroxy-Sulfapyridine-O-Glucuronide [extracellular space] <-> 5-Hydroxy-Sulfapyridine-O-Glucuronide [periplasm]. 5-Hydroxy-Sulfapyridine-O-Glucuronide diffusion extracellular to periplasm, no gene assigned.
- 5-Hydroxy-Sulfapyridine-O-Glucuronide [periplasm] + H+ [periplasm] -> 5-Hydroxy-Sulfapyridine-O-Glucuronide [cytosol] + H+ [cytosol]. Glucuronate transport in via proton symport 5-Hydroxy-Sulfapyridine-O-Glucuronide, periplasmatic, no gene assigned.
- 5-Hydroxy-Sulfapyridine [cytosol] -> 5-Hydroxy-Sulfapyridine [periplasm]. beta-glucuronidase reaction product export 5-Hydroxy-Sulfapyridine, periplasmatic, no gene assigned.
- 5-Hydroxy-Sulfapyridine [extracellular space] <-> 5-Hydroxy-Sulfapyridine [periplasm]. 5-Hydroxy-Sulfapyridine diffusion extracellular to periplasm, no gene assigned.
- 6-beta-OH-gliclazide-glucuronide [extracellular space] <-> 6-beta-OH-gliclazide-glucuronide [periplasm]. 6-beta-OH-gliclazide-glucuronide diffusion extracellular to periplasm, no gene assigned.
- 6-beta-OH-gliclazide-glucuronide [periplasm] + H+ [periplasm] -> 6-beta-OH-gliclazide-glucuronide [cytosol] + H+ [cytosol]. Glucuronate transport in via proton symport 6-beta-OH-gliclazide-glucuronide, periplasmatic, no gene assigned.
- 6-beta-OH-gliclazide [cytosol] -> 6-beta-OH-gliclazide [periplasm]. beta-glucuronidase reaction product export 6-beta-OH-gliclazide, periplasmatic, no gene assigned.
- 6-beta-OH-gliclazide [extracellular space] <-> 6-beta-OH-gliclazide [periplasm]. 6-beta-OH-gliclazide diffusion extracellular to periplasm, no gene assigned.
- 6-hydroxy-fluvastatin-glucuronide [extracellular space] <-> 6-hydroxy-fluvastatin-glucuronide [periplasm]. 6-hydroxy-fluvastatin-glucuronide diffusion extracellular to periplasm, no gene assigned.
- 6-hydroxy-fluvastatin-glucuronide [periplasm] + H+ [periplasm] -> 6-hydroxy-fluvastatin-glucuronide [cytosol] + H+ [cytosol]. Glucuronate transport in via proton symport 6-hydroxy-fluvastatin-glucuronide, periplasmatic, no gene assigned.
- 6-hydroxy-fluvastatin [cytosol] -> 6-hydroxy-fluvastatin [periplasm]. beta-glucuronidase reaction product export 6-hydroxy-fluvastatin, periplasmatic, no gene assigned.
- 6-hydroxy-fluvastatin [extracellular space] <-> 6-hydroxy-fluvastatin [periplasm]. 6-hydroxy-fluvastatin diffusion extracellular to periplasm, no gene assigned.
- 7-Aminoclonazepam [extracellular space] <-> 7-Aminoclonazepam [periplasm]. 7-Aminoclonazepam diffusion extracellular to periplasm, no gene assigned.
- 7-beta-OH-gliclazide-glucuronide [extracellular space] <-> 7-beta-OH-gliclazide-glucuronide [periplasm]. 7-beta-OH-gliclazide-glucuronide diffusion extracellular to periplasm, no gene assigned.
- 7-beta-OH-gliclazide-glucuronide [periplasm] + H+ [periplasm] -> 7-beta-OH-gliclazide-glucuronide [cytosol] + H+ [cytosol]. Glucuronate transport in via proton symport (in),7-beta-OH-gliclazide-glucuronide, periplasmatic, no gene assigned.
- 7-beta-OH-gliclazide [cytosol] -> 7-beta-OH-gliclazide [periplasm]. beta-glucuronidase reaction product export,7-beta-OH-gliclazide, periplasmatic, no gene assigned.
- 7-beta-OH-gliclazide [extracellular space] <-> 7-beta-OH-gliclazide [periplasm]. 7-beta-OH-gliclazide diffusion extracellular to periplasm, no gene assigned.
- 7-Dehydrochenodeoxycholate [extracellular space] <-> 7-Dehydrochenodeoxycholate [periplasm]. 7-Dehydrochenodeoxycholate diffusion extracellular to periplasm, no gene assigned.
- 3alpha,12alpha-Dihydroxy-7-oxo-5beta-cholanate [extracellular space] <-> 3alpha,12alpha-Dihydroxy-7-oxo-5beta-cholanate [periplasm]. 3alpha,12alpha-Dihydroxy-7-oxo-5beta-cholanate diffusion extracellular to periplasm, no gene assigned.
- 3alpha,12alpha-Dihydroxy-7-oxo-5beta-cholanate [periplasm] + H+ [periplasm] <-> 3alpha,12alpha-Dihydroxy-7-oxo-5beta-cholanate [cytosol] + H+ [cytosol]. Bile acid transport, 7-Dehydrocholate, periplasmatic, no gene assigned.
- 7-hydroxy-Efavirenz Glucuronide [extracellular space] <-> 7-hydroxy-Efavirenz Glucuronide [periplasm]. 7-hydroxy-Efavirenz Glucuronide diffusion extracellular to periplasm, no gene assigned.
- 7-hydroxy-Efavirenz Glucuronide [periplasm] + H+ [periplasm] -> 7-hydroxy-Efavirenz Glucuronide [cytosol] + H+ [cytosol]. Glucuronate transport in via proton symport 7-hydroxy-Efavirenz Glucuronide, periplasmatic, no gene assigned.
- 7-hydroxy-Efavirenz [cytosol] -> 7-hydroxy-Efavirenz [periplasm]. beta-glucuronidase reaction product export 7-hydroxy-Efavirenz, periplasmatic, no gene assigned.
- 7-hydroxy-Efavirenz [extracellular space] <-> 7-hydroxy-Efavirenz [periplasm]. 7-hydroxy-Efavirenz diffusion extracellular to periplasm, no gene assigned.
- 8,14-Dihydroxyefavirenz Glucuronide [extracellular space] <-> 8,14-Dihydroxyefavirenz Glucuronide [periplasm]. 8,14-Dihydroxyefavirenz Glucuronide diffusion extracellular to periplasm, no gene assigned.
- 8,14-Dihydroxyefavirenz Glucuronide [periplasm] + H+ [periplasm] -> 8,14-Dihydroxyefavirenz Glucuronide [cytosol] + H+ [cytosol]. Glucuronate transport in via proton symport 8 14-Dihydroxyefavirenz Glucuronide, periplasmatic, no gene assigned.
- 8,14-Dihydroxyefavirenz [cytosol] -> 8,14-Dihydroxyefavirenz [periplasm]. beta-glucuronidase reaction product export 8 14-Dihydroxyefavirenz, periplasmatic, no gene assigned.
- 8,14-Dihydroxyefavirenz [extracellular space] <-> 8,14-Dihydroxyefavirenz [periplasm]. 8,14-Dihydroxyefavirenz diffusion extracellular to periplasm, no gene assigned.
- 8-hydroxy-Efavirenz Glucuronide [extracellular space] <-> 8-hydroxy-Efavirenz Glucuronide [periplasm]. 8-hydroxy-Efavirenz Glucuronide diffusion extracellular to periplasm, no gene assigned.
- 8-hydroxy-Efavirenz Glucuronide [periplasm] + H+ [periplasm] -> 8-hydroxy-Efavirenz Glucuronide [cytosol] + H+ [cytosol]. Glucuronate transport in via proton symport 8-hydroxy-Efavirenz Glucuronide, periplasmatic, no gene assigned.
- 8-hydroxy-Efavirenz [cytosol] -> 8-hydroxy-Efavirenz [periplasm]. beta-glucuronidase reaction product export 8-hydroxy-Efavirenz, periplasmatic, no gene assigned.
- 8-hydroxy-Efavirenz [extracellular space] <-> 8-hydroxy-Efavirenz [periplasm]. 8-hydroxy-Efavirenz diffusion extracellular to periplasm, no gene assigned.
- N-Acetyl-5-Aminosalicylic Acid [cytosol] <-> N-Acetyl-5-Aminosalicylic Acid [periplasm]. N-Acetyl-5-Aminosalicylic Acid permease, periplasmatic, no gene assigned.
- N-Acetyl-5-Aminosalicylic Acid [extracellular space] <-> N-Acetyl-5-Aminosalicylic Acid [periplasm]. N-Acetyl-5-Aminosalicylic Acid diffusion extracellular to periplasm, no gene assigned.
- Acetoacetate [extracellular space] <-> Acetoacetate [periplasm]. acetoacetate diffusion extracellular to periplasm, no gene assigned.
- Acetoacetate [periplasm] + H+ [periplasm] <-> Acetoacetate [cytosol] + H+ [cytosol]. Acetoacetate Transport via Proton Symport, periplasmatic, no gene assigned.
- Acetaldehyde [extracellular space] <-> Acetaldehyde [periplasm]. acetaldehyde diffusion extracellular to periplasm, no gene assigned.
- Acetaldehyde [periplasm] <-> Acetaldehyde [cytosol]. Acetaldehyde Reversible Transport, periplasmatic, no gene assigned.
- N-acetyl-D-glucosamine [extracellular space] <-> N-acetyl-D-glucosamine [periplasm]. N-acetyl-D-glucosamine diffusion extracellular to periplasm, no gene assigned.
- N-acetyl-D-glucosamine [periplasm] + Phosphoenolpyruvate [cytosol] -> N-acetyl-D-glucosamine 6-phosphate(2-) [cytosol] + Pyruvate [cytosol]. N-Acetyl-D-glucosamine transport via PEP:Pyr PTS, periplasmatic, no gene assigned.
- N-Acetylisoniazid [cytosol] <-> N-Acetylisoniazid [periplasm]. N-Acetylisoniazid permease, periplasmatic, no gene assigned.
- N-Acetylisoniazid [extracellular space] <-> N-Acetylisoniazid [periplasm]. N-Acetylisoniazid diffusion extracellular to periplasm, no gene assigned.
- Acetaminophen glucuronide [extracellular space] <-> Acetaminophen glucuronide [periplasm]. Acetaminophen glucuronide diffusion extracellular to periplasm, no gene assigned.
- Acetaminophen glucuronide [periplasm] + H+ [periplasm] -> Acetaminophen glucuronide [cytosol] + H+ [cytosol]. Glucuronate transport in via proton symport Acetaminophen glucuronide, periplasmatic, no gene assigned.
- Acetaminophen Glucuronide [extracellular space] <-> Acetaminophen Glucuronide [periplasm]. Acetaminophen Glucuronide diffusion extracellular to periplasm, no gene assigned.
- Acetaminophen Glucuronide [periplasm] + H+ [periplasm] -> Acetaminophen Glucuronide [cytosol] + H+ [cytosol]. Glucuronate transport in via proton symport Acetaminophen Glucuronide, periplasmatic, no gene assigned.
- acetaminophen/ paracetamol [cytosol] -> acetaminophen/ paracetamol [periplasm]. beta-glucuronidase reaction product export Acetaminophen, periplasmatic, no gene assigned.
- acetaminophen/ paracetamol [extracellular space] <-> acetaminophen/ paracetamol [periplasm]. acetaminophen/ paracetamol diffusion extracellular to periplasm, no gene assigned.
- Acetyl 4-Aminobenzoylglycine Glucuronide [extracellular space] <-> Acetyl 4-Aminobenzoylglycine Glucuronide [periplasm]. Acetyl 4-Aminobenzoylglycine Glucuronide diffusion extracellular to periplasm, no gene assigned.
- Acetyl 4-Aminobenzoylglycine Glucuronide [periplasm] + H+ [periplasm] -> Acetyl 4-Aminobenzoylglycine Glucuronide [cytosol] + H+ [cytosol]. Glucuronate transport in via proton symport Acetyl 4-Aminobenzoylglycine Glucuronide, periplasmatic, no gene assigned.
- Acetyl 4-Aminobenzoylglycine [cytosol] -> Acetyl 4-Aminobenzoylglycine [periplasm]. beta-glucuronidase reaction product export Acetyl 4-Aminobenzoylglycine, periplasmatic, no gene assigned.
- Acetyl 4-Aminobenzoylglycine [extracellular space] <-> Acetyl 4-Aminobenzoylglycine [periplasm]. Acetyl 4-Aminobenzoylglycine diffusion extracellular to periplasm, no gene assigned.
- Acetate [extracellular space] <-> Acetate [periplasm]. acetate diffusion extracellular to periplasm, no gene assigned.
- Acetate [periplasm] <-> Acetate [cytosol]. acetate transporter, periplasmatic, no gene assigned.
- Adenosine [extracellular space] <-> Adenosine [periplasm]. Adenosine diffusion extracellular to periplasm, no gene assigned.
- Adenosine [periplasm] + H+ [periplasm] <-> Adenosine [cytosol] + H+ [cytosol]. Adenosine Transport Cnt3, periplasmatic, no gene assigned.
- Adenosylcobalamin [extracellular space] <-> Adenosylcobalamin [periplasm]. Adenosylcobalamin diffusion extracellular to periplasm, no gene assigned.
- Adenosylcobalamin [periplasm] + ATP [cytosol] + H2O [cytosol] -> Adenosylcobalamin [cytosol] + ADP [cytosol] + H+ [cytosol] + phosphate [cytosol]. Adenosylcobalamin transport via ABC system, periplasmatic, no gene assigned.
- Adenosylcobalamin [cytosol] -> Adenosylcobalamin [periplasm]. Release of B12 by SIMPle Diffusion, periplasmatic, no gene assigned.
- 2-Oxoglutarate [extracellular space] <-> 2-Oxoglutarate [periplasm]. 2-Oxoglutarate diffusion extracellular to periplasm, no gene assigned.
- 2-Oxoglutarate [periplasm] + H+ [periplasm] <-> 2-Oxoglutarate [cytosol] + H+ [cytosol]. 2-oxoglutarate reversible transport via symport, periplasmatic, no gene assigned.